One subsystem of Path2Models BMID000000142089, a genome-scale metabolic model of Xylella fastidiosa (strain GB514): 7 reactions and 9 genes.
The model assigns no subsystems; reactions are grouped by the KEGG pathway of their KEGG reaction, so a group may be only a fragment of its pathway. Arrows are two-way because the pipeline did not curate directions.

reaction | equation | compartment | EC | gene rule | PMID
Acetyl-CoA:carbon-dioxide ligase (ADP-forming) | H(+) + malonyl-CoA(5-) + ADP + phosphate <=> acetyl-CoA(4-) + ATP + bicarbonate | intracellular | 6.4.1.2 | XFLM_05420 or XFLM_05425 or XFLM_06115 or XFLM_09015 | -
Propionyladenylate:CoA propionyltransferase | H(+) + AMP + propionyl-CoA(4-) <=> CoA + propanoyl-AMP(1-) | intracellular | 6.2.1.1, 6.2.1.17 | XFLM_00570 | -
ATP:propanoate adenylyltransferase | H(+) + ATP + propionate <=> diphosphate(3-) + propanoyl-AMP(1-) | intracellular | 2.8.3.1, 6.2.1.1, 6.2.1.17 | XFLM_00570 | -
Succinate:CoA ligase (ADP-forming) | ADP + phosphate + succinyl-CoA(5-) <=> CoA + succinate(2-) + ATP | intracellular | 6.2.1.4, 6.2.1.5 | XFLM_04135 or XFLM_04140 | -
(2S,3R)-3-hydroxybutane-1,2,3-tricarboxylate pyruvate-lyase (succinate-forming) | pyruvate + succinate(2-) <=> (2S,3R)-3-hydroxybutane-1,2,3-tricarboxylate | intracellular | 4.1.3.30 | XFLM_07960 | -
(2S,3R)-3-Hydroxybutane-1,2,3-tricarboxylate hydro-lyase | (2S,3R)-3-hydroxybutane-1,2,3-tricarboxylate <=> (Z)-but-2-ene-1,2,3-tricarboxylate + H2O | intracellular | 4.2.1.99 | XFLM_06510 | -
Succinate:CoA ligase (GDP-forming) | H(+) + CoA + succinate(2-) + GTP <=> GDP(2-) + phosphate + succinyl-CoA(5-) | intracellular | 6.2.1.4 | XFLM_04135 or XFLM_04140 | -

Genes: XFLM_04135, XFLM_04140, XFLM_05420, XFLM_05425, XFLM_06115, XFLM_09015, XFLM_06510, XFLM_00570, XFLM_07960

Subsystem: Propanoate metabolism